A KEGG organism pathway
Organism: Maribacter sp. MJ134 (Prokaryotes > Bacteria > Bacteroidota > Maribacter)
Genes are placed on KEGG's reference pathway by orthology. The organism may not use every step.
Only part of this genome's gene assignments is listed here.

Reactions:
* D-Glucose 1-phosphate => dTDP-glucose. dTTP + D-Glucose 1-phosphate <=> Diphosphate + dTDP-glucose (R02328, EC 2.7.7.24). Catalysed by glucose-1-phosphate thymidylyltransferase: rfbA (EJ994_13110).
* dTDP-glucose => dTDP-4-oxo-6-deoxy-D-glucose. dTDP-glucose <=> dTDP-4-oxo-6-deoxy-D-glucose + H2O (R06513, EC 4.2.1.46). Catalysed by dTDP-glucose 4,6-dehydratase: EJ994_13040, rfbB (EJ994_13115).

The pathway described above: Acarbose and validamycin biosynthesis - Maribacter sp. MJ134
KEGG pathway mare00525
Class: Metabolism > Biosynthesis of other secondary metabolites
